Organism: Bos taurus
Category: Metabolic

Summary
A triglyceride (TG, triacylglycerol, TAG, or triacylglyceride) is an ester derived from glycerol and three fatty acids. Triglycerides are the main constituents of body fat in humans and other animals, as well as vegetable fat. They are also present in the blood to enable the bidirectional transference of adipose fat and blood glucose from the liver, and are a major component of human skin oils (Wikipedia). De novo biosynthesis of triglycerides is also known as the phosphatidic acid pathway, and it is mainly associated with the liver and adipose tissue. All membrane-localized enzymes are coloured dark green in the image. First, dihydroxyacetone phosphate (or glycerone phosphate) from glycolysis is used by the cytosolic enzyme glycerol-3-phosphate dehydrogenase [NAD(+)] to synthesize sn-glycerol 3-phosphate. Second, the mitochondrial outer membrane enzyme glycerol-3-phosphate acyltransferase esterifies an acyl-group to the sn-1 position of sn-glycerol 3-phosphate to form 1-acyl-sn-glycerol 3-phosphate (lysophosphatidic acid or LPA). The next three steps are localized to the endoplasmic reticulum membrane. The enzyme 1-acyl-sn-glycerol-3-phosphate acyltransferase converts LPA into phosphatidic acid (1,2-diacyl-sn-glycerol 3-phosphate) by esterifying an acyl-group to the sn-2 position of the glycerol backbone. Next, magnesium-dependent phosphatidate phosphatase catalyzes the conversion of phosphatidic acid into diacylglycerol. Last, the enzyme diacylglycerol O-acyltransferase synthesizes triacylglycerol from diacylglycerol and a fatty acyl-CoA.

Reactions
1. NADH + Dihydroxyacetone phosphate + Hydrogen Ion => NAD + Glycerol 3-phosphate; catalysed by Glycerol-3-phosphate dehydrogenase [NAD(+)], cytoplasmic (GPD1)
2. Pentadecanoyl-CoA + Glycerol 3-phosphate => Coenzyme A + LPA(15:0/0:0); catalysed by Dihydroxyacetone phosphate acyltransferase (GNPAT)
3. Transport: LPA(15:0/0:0) [Mitochondrial Outer Membrane] => LPA(15:0/0:0) [Endoplasmic Reticulum Membrane]
4. Oleoyl-CoA + LPA(15:0/0:0) => Coenzyme A + PA(15:0/18:1(9Z)); catalysed by 1-acyl-sn-glycerol-3-phosphate acyltransferase alpha (AGPAT1)
5. Water + PA(15:0/18:1(9Z)) => DG(15:0/18:1(9Z)/0:0) + Phosphate; catalysed by Lipin 1 (LPIN1)
6. DG(15:0/18:1(9Z)/0:0) + gamma-Linolenoyl-CoA => Coenzyme A + TG(15:0/18:1(9Z)/18:3(6Z,9Z,12Z)); catalysed by Diacylglycerol O-acyltransferase 1 (DGAT1)

Linked pathways
Glycolysis via Dihydroxyacetone phosphate

Proteins
Glycerol-3-phosphate dehydrogenase [NAD(+)], cytoplasmic (GPD1, Q5EA88); Dihydroxyacetone phosphate acyltransferase (GNPAT, A4IF87); Lipin 1 (LPIN1, E1BPE8); Diacylglycerol O-acyltransferase 1 (DGAT1, Q8MK44); 1-acyl-sn-glycerol-3-phosphate acyltransferase alpha (AGPAT1, Q95JH2)

Metabolites
Coenzyme A; DG(15:0/18:1(9Z)/0:0); Dihydroxyacetone phosphate; Glycerol 3-phosphate; Hydrogen Ion; LPA(15:0/0:0); NAD; NADH; Oleoyl-CoA; PA(15:0/18:1(9Z)); Pentadecanoyl-CoA; Phosphate; TG(15:0/18:1(9Z)/18:3(6Z,9Z,12Z)); Water; gamma-Linolenoyl-CoA

Pathway: De Novo Triacylglycerol Biosynthesis TG(15:0/18:1(9Z)/18:3(6Z,9Z,12Z)) (SMP0073620, PW074636)